Sphingolipid metabolism - Streptococcus agalactiae A909 (serotype Ia)
KEGG pathway sak00600
Organism: Streptococcus agalactiae A909 (serotype Ia) (Prokaryotes > Bacteria > Bacilli > Streptococcus)
The steps and any description are KEGG's general ones. This genome's genes are matched to them by orthology.
Class: Metabolism > Lipid metabolism

[Reactions]
* Digalactosylceramide => Galactosylceramide. Digalactosylceramide + H2O <=> Galactosylceramide + D-Galactose (R04019, EC 3.2.1.22). Catalysed by alpha-galactosidase: SAK_0535.
* GM4 => Galactosylceramide. Galactosylceramide + N-Acetylneuraminate <=> GM4 + H2O (R04018, EC 3.2.1.18). Catalysed by sialidase-1: SAK_1891.
* alpha-D-Galactosyl-(1->4)-beta-D-galactosyl-(1->4)-beta-D-glucosyl-(1<->1)-ceramide => Lactosylceramide. alpha-D-Galactosyl-(1->4)-beta-D-galactosyl-(1->4)-beta-D-glucosyl-(1<->1)-ceramide + H2O <=> D-Galactose + Lactosylceramide (R03618, EC 3.2.1.22). Catalysed by alpha-galactosidase: SAK_0535.
* GM3 => Lactosylceramide. Lactosylceramide + N-Acetylneuraminate <=> GM3 + H2O (R03491, EC 3.2.1.18). Catalysed by sialidase-1: SAK_1891.
